Glyoxylate and dicarboxylate metabolism in Saccharomyces cerevisiae S288C
Subsystem of The Consensus Genome-Scale Metabolic Model of Yeast (ankueken/concordant_complexes), a genome-scale metabolic model of Saccharomyces cerevisiae S288C. It holds 35 reactions and 30 genes.

reaction | equation | compartment | EC | gene rule | PMID
r_0103: acetyl-CoA C-acetyltransferase | 2 acetyl-CoA <-> acetoacetyl-CoA + CoA | cytoplasm | - | ERG10 [YPL028W] | -
r_0255: catalase | 2 hydrogen peroxide -> 2 H2O + oxygen | cytoplasm | - | CTT1 [YGR088W] | -
r_0256: catalase | 2 hydrogen peroxide -> 2 H2O + oxygen | peroxisome | - | CTA1 [YDR256C] | -
r_0303: citrate to cis-aconitate(3-), cytoplasmic | citrate <-> cis-aconitate + H2O | cytoplasm | - | ACO1 [YLR304C] | -
r_2305: cis-aconitate(3-) to isocitrate | cis-aconitate + H2O <-> isocitrate | cytoplasm | - | ACO1 [YLR304C] | -
r_0662: isocitrate lyase | isocitrate -> glyoxylate + succinate | cytoplasm | - | ICL1 [YER065C] | -
r_0156: alanine glyoxylate aminotransferase | glyoxylate + L-alanine -> L-glycine + pyruvate | cytoplasm | - | AGX1 [YFL030W] | -
r_0502: glycine hydroxymethyltransferase | L-serine + THF <-> 5,10-methylenetetrahydrofolate + H2O + L-glycine | cytoplasm | - | SHM2 [YLR058C] | -
r_0716: malate synthase | acetyl-CoA + glyoxylate + H2O -> (S)-malate + CoA + H+ | cytoplasm | - | DAL7 [YIR031C] or MLS1 [YNL117W] | -
r_0714: malate dehydrogenase, cytoplasmic | (S)-malate + NAD <-> H+ + NADH + oxaloacetate | cytoplasm | - | MDH2 [YOL126C] | -
r_0476: glutamine synthetase | ammonium + ATP + L-glutamate -> ADP + H+ + L-glutamine + phosphate | cytoplasm | - | GLN1 [YPR035W] | -
r_0503: glycine hydroxymethyltransferase | L-serine + THF <-> 5,10-methylenetetrahydrofolate + H2O + L-glycine | mitochondrion | - | SHM1 [YBR263W] | -
r_0501: glycine cleavage system | L-glycine + NAD + THF -> 5,10-methylenetetrahydrofolate + ammonium + CO2 + NADH | mitochondrion | - | GCV3 [YAL044C] and GCV1 [YDR019C] and LPD1 [YFL018C] and GCV2 [YMR189W] | -
r_0504: glycine-cleavage complex (lipoamide) | H+ + L-glycine + lipoamide -> CO2 + S(8)-aminomethyldihydrolipoamide | mitochondrion | - | GCV3 [YAL044C] and GCV1 [YDR019C] and LPD1 [YFL018C] and GCV2 [YMR189W] | -
r_0509: glycine-cleavage system (lipoamide) | S(8)-aminomethyldihydrolipoamide + THF -> 5,10-methylenetetrahydrofolate + ammonium + dihydrolipoamide | mitochondrion | - | GCV3 [YAL044C] and GCV1 [YDR019C] and LPD1 [YFL018C] and GCV2 [YMR189W] | -
r_0505: glycine-cleavage complex (lipoamide) | dihydrolipoamide + NAD -> H+ + lipoamide + NADH | mitochondrion | - | (GCV3 [YAL044C] and GCV1 [YDR019C] and LPD1 [YFL018C] and GCV2 [YMR189W]) or (KGD2 [YDR148C] and LPD1 [YFL018C] and KGD1 [YIL125W]) | -
r_0832: oxoglutarate dehydrogenase (lipoamide) | 2-oxoglutarate + H+ + lipoamide -> CO2 + S(8)-succinyldihydrolipoamide | mitochondrion | - | KGD2 [YDR148C] and LPD1 [YFL018C] and KGD1 [YIL125W] | -
r_0831: oxoglutarate dehydrogenase (dihydrolipoamide S-succinyltransferase) | CoA + S(8)-succinyldihydrolipoamide -> dihydrolipoamide + succinyl-CoA | mitochondrion | - | KGD2 [YDR148C] and LPD1 [YFL018C] and KGD1 [YIL125W] | -
r_0506: glycine-cleavage complex (lipoylprotein) | L-glycine + lipoylprotein -> CO2 + S(8)-aminomethyldihydrolipoylprotein | mitochondrion | - | GCV3 [YAL044C] and GCV1 [YDR019C] and LPD1 [YFL018C] and GCV2 [YMR189W] | -
r_0507: glycine-cleavage complex (lipoylprotein) | H+ + S(8)-aminomethyldihydrolipoylprotein + THF -> 5,10-methylenetetrahydrofolate + ammonium + dihydrolipoylprotein | mitochondrion | - | GCV3 [YAL044C] and GCV1 [YDR019C] and LPD1 [YFL018C] and GCV2 [YMR189W] | -
r_0508: glycine-cleavage complex (lipoylprotein) | dihydrolipoylprotein + NAD -> H+ + lipoylprotein + NADH | mitochondrion | - | GCV3 [YAL044C] and GCV1 [YDR019C] and LPD1 [YFL018C] and GCV2 [YMR189W] | -
r_0713: malate dehydrogenase | (S)-malate + NAD <-> H+ + NADH + oxaloacetate | mitochondrion | - | MDH1 [YKL085W] | -
r_0028: 2-methylcitrate synthase | H2O + oxaloacetate + propionyl-CoA -> 2-methylcitrate + CoA + H+ | mitochondrion | - | CIT3 [YPR001W] | -
r_0300: citrate synthase | acetyl-CoA + H2O + oxaloacetate -> citrate + CoA + H+ | mitochondrion | - | CIT1 [YNR001C] or CIT3 [YPR001W] | -
r_0302: citrate to cis-aconitate(3-) | citrate <-> cis-aconitate + H2O | mitochondrion | - | ACO1 [YLR304C] | -
r_0280: cis-aconitate(3-) to isocitrate | cis-aconitate + H2O <-> isocitrate | mitochondrion | - | ACO1 [YLR304C] | -
r_0717: malate synthase | acetyl-CoA + glyoxylate + H2O -> (S)-malate + CoA + H+ | peroxisome | - | MLS1 [YNL117W] | -
r_0715: malate dehydrogenase, peroxisomal | (S)-malate + NAD <-> H+ + NADH + oxaloacetate | peroxisome | - | MDH3 [YDL078C] | -
r_0301: citrate synthase, peroxisomal | acetyl-CoA + H2O + oxaloacetate -> citrate + CoA + H+ | peroxisome | - | CIT2 [YCR005C] | -
r_0734: methylisocitrate lyase | (2S,3R)-3-hydroxybutane-1,2,3-tricarboxylic acid -> pyruvate + succinate | mitochondrion | - | ICL2 [YPR006C] | -
r_0961: pyruvate dehydrogenase | CoA + NAD + pyruvate -> acetyl-CoA + CO2 + NADH | mitochondrion | - | PDB1 [YBR221C] and PDA1 [YER178W] and LPD1 [YFL018C] and PDX1 [YGR193C] and LAT1 [YNL071W] | -
r_0104: acetyl-CoA C-acetyltransferase | 2 acetyl-CoA <-> acetoacetyl-CoA + CoA | mitochondrion | - | ERG10 [YPL028W] | -
r_0762: N-formyl-L-kynurenine amidohydrolase | H2O + N-formyl-L-kynurenine -> formate + H+ + L-kynurenine | cytoplasm | - | BNA7 [YDR428C] | -
r_0445: formate dehydrogenase | formate + NAD -> CO2 + NADH | cytoplasm | - | FDH1 [YOR388C] | -
r_1030: tetrahydrofolate aminomethyltransferase | 5,10-methenyl-THF + H2O -> 5-formyltetrahydrofolic acid + H+ | mitochondrion | - | GCV3 [YAL044C] and GCV1 [YDR019C] and LPD1 [YFL018C] and GCV2 [YMR189W] | -

Genes: CIT3, ERG10, AGX1, CTT1, CTA1, ACO1, CIT1, CIT2, FDH1, GLN1, GCV3, GCV1, LPD1, GCV2, SHM2, SHM1, KGD2, KGD1, ICL1, MDH1, MDH2, MDH3, DAL7, MLS1, ICL2, BNA7, PDB1, PDA1, PDX1, LAT1